# Metabolic pathways - Bacillus subtilis BSn5 (part 8 of 8)
KEGG pathway bsn01100
Organism: Bacillus subtilis BSn5 (Prokaryotes > Bacteria > Bacilli > Bacillus)
Derived from the reference map by orthology, which does not show that the pathway is active here.
Only part of this genome's gene assignments is listed here.

Further reactions
- L-Asparagine <=> L-Aspartate. L-Asparagine + H2O <=> L-Aspartate + Ammonia (R00485, EC 3.5.1.1). Catalysed by L-asparaginase: BSn5_02305, BSn5_12925.
- L-Asparagine <=> L-Aspartate. ATP + L-Aspartate + L-Glutamine + H2O <=> AMP + Diphosphate + L-Asparagine + L-Glutamate (R00578, EC 6.3.5.4). Catalysed by asparagine synthase (glutamine-hydrolysing): BSn5_06115, BSn5_17285.
- ITP <=> IMP. ITP + H2O <=> IMP + Diphosphate (R00720, EC 3.6.1.66). Catalysed by XTP/dITP diphosphohydrolase: BSn5_05005.
- ITP <=> IDP. ATP + IDP <=> ADP + ITP (R00722, EC 2.7.4.6). Catalysed by nucleoside-diphosphate kinase: ndk.
- Ethanol <=> Acetaldehyde. Ethanol + NADP+ <=> Acetaldehyde + NADPH + H+ (R00746, EC 1.1.1.2). Catalysed by alcohol dehydrogenase (NADP+): BSn5_04220.
- Ethanol <=> Acetaldehyde. Ethanol + NAD+ <=> Acetaldehyde + NADH + H+ (R00754, EC 1.1.1.1). Catalysed by S-(hydroxymethyl)glutathione dehydrogenase / alcohol dehydrogenase: BSn5_04190.
- Maltose 6'-phosphate <=> D-Glucose 6-phosphate. H2O + Maltose 6'-phosphate <=> D-Glucose + D-Glucose 6-phosphate (R00838, EC 3.2.1.122). Catalysed by maltose-6'-phosphate glucosidase: BSn5_15990.
- D-Sorbitol <=> D-Fructose. D-Sorbitol + NAD+ <=> D-Fructose + NADH + H+ (R00875, EC 1.1.1.14). Catalysed by L-iditol 2-dehydrogenase: BSn5_14950.
- D-Ribose <=> D-Ribose 5-phosphate. ATP + D-Ribose <=> ADP + D-Ribose 5-phosphate (R01051, EC 2.7.1.15). Catalysed by ribokinase: BSn5_08880.
- ADP-ribose <=> D-Ribose 5-phosphate. ADP-ribose + H2O <=> AMP + D-Ribose 5-phosphate (R01054, EC 3.6.1.13, 3.6.1.-). Catalysed by ADP-ribose diphosphatase: BSn5_02320.
- Butanoylphosphate <=> Butanoyl-CoA. Butanoyl-CoA + Orthophosphate <=> CoA + Butanoylphosphate (R01174, EC 2.3.1.19). Catalysed by phosphate butyryltransferase: BSn5_02580.
- 2-Oxosuccinamate <=> Oxaloacetate. 2-Oxosuccinamate + H2O <=> Oxaloacetate + Ammonia (R00348, EC 3.5.1.3). Catalysed by omega-amidase: BSn5_18830.
- Acyl-[acyl-carrier protein] <=> trans-2,3-Dehydroacyl-[acyl-carrier protein]. Acyl-[acyl-carrier protein] + NADP+ <=> trans-2,3-Dehydroacyl-[acyl-carrier protein] + NADPH + H+ (R01404, EC 1.3.1.10, 1.3.1.104). Catalysed by enoyl-[acyl-carrier protein] reductase I: BSn5_17775; enoyl-[acyl-carrier protein] reductase III: BSn5_16190.
- 1,4-beta-D-Xylan <=> D-Xylose. D-Xylose + 1,4-beta-D-Xylan <=> 1,4-beta-D-Xylan + H2O (R01433, EC 3.2.1.37). Catalysed by xylan 1,4-beta-xylosidase: BSn5_00095.
- D-Xylose <=> D-Xylulose (R01432, EC 5.3.1.5). Catalysed by xylose isomerase: BSn5_00105.
- Cob(I)alamin <=> Cobamide coenzyme. ATP + Cob(I)alamin <=> Triphosphate + Cobamide coenzyme (R01492, EC 2.5.1.17). Catalysed by cob(I)alamin adenosyltransferase: BSn5_07485.
- Deoxycytidine <=> dCMP. dCMP + H2O <=> Deoxycytidine + Orthophosphate (R01664, EC 3.1.3.5). Catalysed by 5'-nucleotidase: BSn5_07075; 2',3'-cyclic-nucleotide 2'-phosphodiesterase / 3'-nucleotidase / 5'-nucleotidase: BSn5_15815.
- Deoxycytidine <=> dCMP. ATP + Deoxycytidine <=> ADP + dCMP (R01666, EC 2.7.1.74). Catalysed by deoxyadenosine/deoxycytidine kinase: BSn5_11630.
- Butanoylphosphate <=> Butanoic acid. ATP + Butanoic acid <=> ADP + Butanoylphosphate (R01688, EC 2.7.2.7). Catalysed by butyrate kinase: BSn5_02570.
- Butanoic acid <=> Butanoyl-CoA. Butanoyl-CoA + Acetate <=> Butanoic acid + Acetyl-CoA (R01179, EC 2.8.3.8). Catalysed by acetate CoA/acetoacetate CoA-transferase alpha subunit: BSn5_01245; acetate CoA/acetoacetate CoA-transferase beta subunit: BSn5_01240.
- (R)-S-Lactoylglutathione <=> (R)-Lactate. (R)-S-Lactoylglutathione + H2O <=> Glutathione + (R)-Lactate (R01736, EC 3.1.2.6). Catalysed by hydroxyacylglutathione hydrolase: BSn5_02950.
- 2-Keto-D-gluconic acid <=> D-Gluconic acid. D-Gluconic acid + NADP+ <=> 2-Keto-D-gluconic acid + NADPH + H+ (R01739, EC 1.1.1.215). Catalysed by glyoxylate/hydroxypyruvate/2-ketogluconate reductase: BSn5_08270.
- O-Acetyl-L-homoserine <=> L-Homoserine. Acetyl-CoA + L-Homoserine <=> CoA + O-Acetyl-L-homoserine (R01776, EC 2.3.1.31). Catalysed by homoserine O-succinyltransferase/O-acetyltransferase: BSn5_01415.
- O-Acetyl-L-homoserine <=> L-Homocysteine. O-Acetyl-L-homoserine + Thiosulfate + Thioredoxin + H+ <=> L-Homocysteine + Sulfite + Thioredoxin disulfide + Acetate (R02026). Catalysed by cystathionine gamma-synthase: BSn5_17860.
- Imidazole-4-acetaldehyde <=> Imidazole-4-acetate. Imidazole-4-acetaldehyde + NAD+ + H2O <=> Imidazole-4-acetate + NADH + H+ (R04065, EC 1.2.1.3). Catalysed by aldehyde dehydrogenase (NAD+): BSn5_01000, BSn5_09980, BSn5_10435, BSn5_10960.
- N-Methylhistamine <=> Methylimidazole acetaldehyde. N-Methylhistamine + H2O + Oxygen <=> Methylimidazole acetaldehyde + Ammonia + Hydrogen peroxide (R04674, EC 1.4.3.4). Catalysed by monoamine oxidase: BSn5_00840.
- D-Mannitol 1-phosphate <=> D-Fructose 6-phosphate. D-Mannitol 1-phosphate + NAD+ <=> D-Fructose 6-phosphate + NADH + H+ (R00758, EC 1.1.1.17). Catalysed by mannitol-1-phosphate 5-dehydrogenase: BSn5_13605.
- (S)-Lactaldehyde <=> Methylglyoxal. (S)-Lactaldehyde + NADP+ <=> Methylglyoxal + NADPH + H+ (R02260, EC 1.1.1.283). Catalysed by methylglyoxal/glyoxal reductase: BSn5_05355, BSn5_07620.
- Nicotinamide-beta-riboside <=> Nicotinamide. Nicotinamide-beta-riboside + Orthophosphate <=> Nicotinamide + alpha-D-Ribose 1-phosphate (R02294, EC 2.4.2.1). Catalysed by purine-nucleoside phosphorylase: BSn5_02255; purine-nucleoside phosphorylase: deoD.
- Nicotinamide-beta-riboside <=> Nicotinamide D-ribonucleotide. Nicotinamide D-ribonucleotide + H2O <=> Nicotinamide-beta-riboside + Orthophosphate (R02323, EC 3.1.3.5). Catalysed by 5'-nucleotidase: BSn5_07075; 2',3'-cyclic-nucleotide 2'-phosphodiesterase / 3'-nucleotidase / 5'-nucleotidase: BSn5_15815.
- Nicotinamide D-ribonucleotide <=> NAD+. ATP + Nicotinamide D-ribonucleotide <=> Diphosphate + NAD+ (R00137, EC 2.7.7.18). Catalysed by nicotinate-nucleotide adenylyltransferase: nadD.
- L-Rhamnose <=> L-Rhamnulose (R02437, EC 5.3.1.14). Catalysed by L-rhamnose isomerase: BSn5_06445.
- L-Rhamnulose <=> L-Rhamnulose 1-phosphate. ATP + L-Rhamnulose <=> ADP + L-Rhamnulose 1-phosphate (R03014, EC 2.7.1.5). Catalysed by rhamnulokinase: BSn5_06455.
- Deoxycytidine <=> Deoxyuridine. Deoxycytidine + H2O <=> Deoxyuridine + Ammonia (R02485, EC 3.5.4.5). Catalysed by cytidine deaminase: BSn5_03205.
- Deoxyuridine <=> dUMP. ATP + Deoxyuridine <=> ADP + dUMP (R02099, EC 2.7.1.21). Catalysed by thymidine kinase: BSn5_09480.
- Deoxyuridine <=> dUMP. dUMP + H2O <=> Deoxyuridine + Orthophosphate (R02102, EC 3.1.3.5). Catalysed by 5'-nucleotidase: BSn5_07075; 2',3'-cyclic-nucleotide 2'-phosphodiesterase / 3'-nucleotidase / 5'-nucleotidase: BSn5_15815.
- Deoxyuridine <=> Uracil. Deoxyuridine + Orthophosphate <=> Uracil + 2-Deoxy-D-ribose 1-phosphate (R02484, EC 2.4.2.2, 2.4.2.1). Catalysed by pyrimidine-nucleoside phosphorylase: BSn5_10730; purine-nucleoside phosphorylase: BSn5_02255; purine-nucleoside phosphorylase: deoD.
- (R)-S-Lactoylglutathione <=> Methylglyoxal. (R)-S-Lactoylglutathione <=> Glutathione + Methylglyoxal (R02530, EC 4.4.1.5). Catalysed by lactoylglutathione lyase: BSn5_04175, BSn5_05180, BSn5_10175, BSn5_11450, BSn5_15485.
- Mannitol <=> D-Mannitol 1-phosphate. Protein N(pi)-phospho-L-histidine + Mannitol <=> Protein histidine + D-Mannitol 1-phosphate (R02704, EC 2.7.1.197). Catalysed by mannitol PTS system EIIA component: BSn5_13600; mannitol PTS system EIICBA or EIICB component: BSn5_13595.
- beta-D-Fructose 6-phosphate <=> alpha-D-Glucose 6-phosphate. alpha-D-Glucose 6-phosphate <=> beta-D-Fructose 6-phosphate (R02740, EC 5.3.1.9). Catalysed by glucose-6-phosphate isomerase: pgi.
- 2-Deoxy-D-ribose 1-phosphate <=> 2-Deoxy-D-ribose 5-phosphate (R02749, EC 5.4.2.7). Catalysed by phosphopentomutase: BSn5_02260.
- 2-Deoxy-D-ribose 5-phosphate <=> D-Glyceraldehyde 3-phosphate. 2-Deoxy-D-ribose 5-phosphate <=> D-Glyceraldehyde 3-phosphate + Acetaldehyde (R01066, EC 4.1.2.4). Catalysed by deoxyribose-phosphate aldolase: BSn5_10740.
- 2-Deoxy-D-ribose 5-phosphate <=> Deoxyribose. 2-Deoxy-D-ribose 5-phosphate + ADP <=> Deoxyribose + ATP (R02750, EC 2.7.1.15). Catalysed by ribokinase: BSn5_08880.
- 3-Oxoacyl-[acyl-carrier protein] <=> (3R)-3-Hydroxyacyl-[acyl-carrier protein]. (3R)-3-Hydroxyacyl-[acyl-carrier protein] + NADP+ <=> 3-Oxoacyl-[acyl-carrier protein] + NADPH + H+ (R02767, EC 1.1.1.100). Catalysed by 3-oxoacyl-[acyl-carrier protein] reductase: BSn5_04075, fabG, BSn5_07360, BSn5_07715, BSn5_17940, BSn5_20065.
- (3R)-3-Hydroxyacyl-[acyl-carrier protein] <=> trans-2,3-Dehydroacyl-[acyl-carrier protein]. (3R)-3-Hydroxyacyl-[acyl-carrier protein] <=> trans-2,3-Dehydroacyl-[acyl-carrier protein] + H2O (R10208, EC 4.2.1.59). Catalysed by 3-hydroxyacyl-[acyl-carrier-protein] dehydratase: fabZ.
- UDP-N-acetylmuramoyl-L-alanine <=> UDP-N-acetylmuramoyl-L-alanyl-D-glutamate. ATP + UDP-N-acetylmuramoyl-L-alanine + D-Glutamate <=> ADP + Orthophosphate + UDP-N-acetylmuramoyl-L-alanyl-D-glutamate (R02783, EC 6.3.2.9). Catalysed by UDP-N-acetylmuramoylalanine--D-glutamate ligase: murD (BSn5_19705).
- UDP-N-acetylmuramoyl-L-alanyl-gamma-D-glutamyl-L-lysine <=> UDPMurNAc(oyl-L-Ala-D-gamma-Glu-L-Lys-D-Ala-D-Ala). ATP + UDP-N-acetylmuramoyl-L-alanyl-gamma-D-glutamyl-L-lysine + D-Alanyl-D-alanine <=> ADP + Orthophosphate + UDPMurNAc(oyl-L-Ala-D-gamma-Glu-L-Lys-D-Ala-D-Ala) (R04573, EC 6.3.2.10). Catalysed by UDP-N-acetylmuramoyl-tripeptide--D-alanyl-D-alanine ligase: BSn5_13915.
- UDPMurNAc(oyl-L-Ala-D-gamma-Glu-L-Lys-D-Ala-D-Ala) <=> MurAc(oyl-L-Ala-D-gamma-Glu-L-Lys-D-Ala-D-Ala)-diphospho-undecaprenol. UDPMurNAc(oyl-L-Ala-D-gamma-Glu-L-Lys-D-Ala-D-Ala) + di-trans,poly-cis-Undecaprenyl phosphate <=> UMP + MurAc(oyl-L-Ala-D-gamma-Glu-L-Lys-D-Ala-D-Ala)-diphospho-undecaprenol (R05629, EC 2.7.8.13). Catalysed by phospho-N-acetylmuramoyl-pentapeptide-transferase: mraY.
- MurAc(oyl-L-Ala-D-gamma-Glu-L-Lys-D-Ala-D-Ala)-diphospho-undecaprenol <=> Undecaprenyl-diphospho-N-acetylmuramoyl-(N-acetylglucosamine)-L-alanyl-gamma-D-glutamyl-L-lysyl-D-alanyl-D-alanine. MurAc(oyl-L-Ala-D-gamma-Glu-L-Lys-D-Ala-D-Ala)-diphospho-undecaprenol + UDP-N-acetyl-alpha-D-glucosamine <=> Undecaprenyl-diphospho-N-acetylmuramoyl-(N-acetylglucosamine)-L-alanyl-gamma-D-glutamyl-L-lysyl-D-alanyl-D-alanine + UDP (R05662, EC 2.4.1.227). Catalysed by UDP-N-acetylglucosamine--N-acetylmuramyl-(pentapeptide) pyrophosphoryl-undecaprenol N-acetylglucosamine transferase: murG.
- XTP <=> Xanthosine 5'-phosphate. XTP + H2O <=> Xanthosine 5'-phosphate + Diphosphate (R02720, EC 3.6.1.66). Catalysed by XTP/dITP diphosphohydrolase: BSn5_05005.
- 5-Hydroxyindoleacetaldehyde <=> Serotonin. Serotonin + H2O + Oxygen <=> 5-Hydroxyindoleacetaldehyde + Ammonia + Hydrogen peroxide (R02908, EC 1.4.3.4). Catalysed by monoamine oxidase: BSn5_00840.
- Pantetheine <=> Pantetheine 4'-phosphate. ATP + Pantetheine <=> ADP + Pantetheine 4'-phosphate (R02971, EC 2.7.1.33). Catalysed by type I pantothenate kinase: BSn5_02400; type III pantothenate kinase: BSn5_11920.
- 3-Mercaptolactate <=> Mercaptopyruvate. 3-Mercaptolactate + NAD+ <=> Mercaptopyruvate + NADH + H+ (R03104, EC 1.1.1.27). Catalysed by L-lactate dehydrogenase: ldh.
- UDP-N-acetylmuramoyl-L-alanine <=> UDP-N-acetylmuramate. ATP + UDP-N-acetylmuramate + L-Alanine <=> ADP + Orthophosphate + UDP-N-acetylmuramoyl-L-alanine (R03193, EC 6.3.2.8). Catalysed by UDP-N-acetylmuramate--alanine ligase: murC (BSn5_05750).
- O-Acetyl-L-homoserine <=> L-Cystathionine. O-Acetyl-L-homoserine + L-Cysteine <=> L-Cystathionine + Acetate (R03217, EC 2.5.1.48). Catalysed by cystathionine gamma-synthase: BSn5_17860.
- 4-Trimethylammoniobutanal <=> 4-Trimethylammoniobutanoate. 4-Trimethylammoniobutanal + NAD+ + H2O <=> 4-Trimethylammoniobutanoate + NADH + H+ (R03283, EC 1.2.1.3). Catalysed by aldehyde dehydrogenase (NAD+): BSn5_01000, BSn5_09980, BSn5_10435, BSn5_10960.
- 3-Hydroxyphenylacetate <=> 3,4-Dihydroxyphenylacetate. 3-Hydroxyphenylacetate + Oxygen + NADH + H+ <=> 3,4-Dihydroxyphenylacetate + NAD+ + H2O (R03299, EC 1.14.14.9). Catalysed by 4-hydroxyphenylacetate 3-monooxygenase: BSn5_00675.
- 2-Carboxy-2,5-dihydro-5-oxofuran-2-acetate <=> 2-Oxo-2,3-dihydrofuran-5-acetate. 2-Carboxy-2,5-dihydro-5-oxofuran-2-acetate <=> 2-Oxo-2,3-dihydrofuran-5-acetate + CO2 (R03470, EC 4.1.1.44). Catalysed by 4-carboxymuconolactone decarboxylase: BSn5_04215, BSn5_10245.
- 2',3'-Cyclic AMP <=> 3'-AMP. 2',3'-Cyclic AMP + H2O <=> 3'-AMP (R03537, EC 3.1.4.16). Catalysed by 2',3'-cyclic-nucleotide 2'-phosphodiesterase / 3'-nucleotidase / 5'-nucleotidase: BSn5_15815; 2',3'-cyclic-nucleotide 2'-phosphodiesterase: BSn5_20595.
- 3'-AMP <=> Adenosine. 3'-AMP + H2O <=> Adenosine + Orthophosphate (R01562, EC 3.1.3.6). Catalysed by 2',3'-cyclic-nucleotide 2'-phosphodiesterase / 3'-nucleotidase / 5'-nucleotidase: BSn5_15815.
- 2',3'-Cyclic UMP <=> 3'-UMP. 2',3'-Cyclic UMP + H2O <=> 3'-UMP (R03538, EC 3.1.4.16). Catalysed by 2',3'-cyclic-nucleotide 2'-phosphodiesterase / 3'-nucleotidase / 5'-nucleotidase: BSn5_15815; 2',3'-cyclic-nucleotide 2'-phosphodiesterase: BSn5_20595.
- 3'-UMP <=> Uridine. 3'-UMP + H2O <=> Uridine + Orthophosphate (R01877, EC 3.1.3.6). Catalysed by 2',3'-cyclic-nucleotide 2'-phosphodiesterase / 3'-nucleotidase / 5'-nucleotidase: BSn5_15815.
- Carbamate <=> Carbamoyl phosphate. ATP + Carbamate <=> ADP + Carbamoyl phosphate (R01395, EC 6.3.5.5). Catalysed by carbamoyl-phosphate synthase large subunit: carB; carbamoyl-phosphate synthase small subunit: BSn5_17525, BSn5_19860.
- D-Allose 6-phosphate <=> D-Allulose 6-phosphate (R09030, EC 5.3.1.6). Catalysed by ribose 5-phosphate isomerase B: BSn5_09410.
- L-Selenocysteine <=> L-Alanine + Hydrogen selenide. L-Selenocysteine + Reduced acceptor <=> Hydrogen selenide + L-Alanine + Acceptor (R03599, EC 4.4.1.16). Catalysed by cysteine desulfurase / selenocysteine lyase: BSn5_07240.
- Aminoacetone <=> Methylglyoxal. Aminoacetone + H2O + Oxygen <=> Methylglyoxal + Ammonia + Hydrogen peroxide (R02529, EC 1.4.3.4). Catalysed by monoamine oxidase: BSn5_00840.
- Phylloquinone <=> Phylloquinol. Phylloquinone + NADH + H+ <=> Phylloquinol + NAD+ (R03816, EC 1.6.5.2). Catalysed by NAD(P)H dehydrogenase (quinone): BSn5_16400.
- Glutaminyl-tRNA <=> L-Glutamyl-tRNA(Gln). Glutaminyl-tRNA + L-Glutamate + Orthophosphate + ADP <=> L-Glutamyl-tRNA(Gln) + L-Glutamine + ATP + H2O (R03905, EC 6.3.5.7). Catalysed by aspartyl-tRNA(Asn)/glutamyl-tRNA(Gln) amidotransferase subunit A: gatA (BSn5_15245); aspartyl-tRNA(Asn)/glutamyl-tRNA(Gln) amidotransferase subunit B: gatB (BSn5_15250); aspartyl-tRNA(Asn)/glutamyl-tRNA(Gln) amidotransferase subunit C: gatC (BSn5_15240).
- L-Glutamyl-tRNA(Gln) <=> L-Glutamate. ATP + L-Glutamate + tRNA(Gln) <=> AMP + Diphosphate + L-Glutamyl-tRNA(Gln) (R03651, EC 6.1.1.24). Catalysed by nondiscriminating glutamyl-tRNA synthetase: gltX.
- 2',3'-Cyclic CMP <=> 3'-CMP. 2',3'-Cyclic CMP + H2O <=> 3'-CMP (R03929, EC 3.1.4.16). Catalysed by 2',3'-cyclic-nucleotide 2'-phosphodiesterase / 3'-nucleotidase / 5'-nucleotidase: BSn5_15815; 2',3'-cyclic-nucleotide 2'-phosphodiesterase: BSn5_20595.
- 3'-CMP <=> Cytidine. 3'-CMP + H2O <=> Cytidine + Orthophosphate (R02370, EC 3.1.3.6). Catalysed by 2',3'-cyclic-nucleotide 2'-phosphodiesterase / 3'-nucleotidase / 5'-nucleotidase: BSn5_15815.
- alpha-D-Galactosyl-(1->4)-beta-D-galactosyl-(1->4)-beta-D-glucosyl-(1<->1)-ceramide <=> Lactosylceramide. alpha-D-Galactosyl-(1->4)-beta-D-galactosyl-(1->4)-beta-D-glucosyl-(1<->1)-ceramide + H2O <=> D-Galactose + Lactosylceramide (R03618, EC 3.2.1.22). Catalysed by alpha-galactosidase: BSn5_05990.
- 2-Methylbut-2-enoyl-CoA <=> (S)-2-Methylbutanoyl-CoA. (S)-2-Methylbutanoyl-CoA + Acceptor <=> 2-Methylbut-2-enoyl-CoA + Reduced acceptor (R03172, EC 1.3.8.1). Catalysed by butyryl-CoA dehydrogenase: BSn5_09535.
- 5-Hydroxyindoleacetaldehyde <=> 5-Hydroxyindoleacetate. 5-Hydroxyindoleacetaldehyde + NAD+ + H2O <=> 5-Hydroxyindoleacetate + H+ + NADH (R04903, EC 1.2.1.3). Catalysed by aldehyde dehydrogenase (NAD+): BSn5_01000, BSn5_09980, BSn5_10435, BSn5_10960.
- 5-Hydroxykynurenamine <=> 4,6-Dihydroxyquinoline. 5-Hydroxykynurenamine + H2O + Oxygen <=> 4,6-Dihydroxyquinoline + Ammonia + Hydrogen peroxide + H2O (R04908, EC 1.4.3.4). Catalysed by monoamine oxidase: BSn5_00840.
- L-Selenocysteine <=> L-Selenocystathionine. O-Phosphorylhomoserine + L-Selenocysteine <=> L-Selenocystathionine + Orthophosphate (R04944, EC 2.5.1.48). Catalysed by cystathionine gamma-synthase: BSn5_17860.
- L-Selenocystathionine <=> Selenohomocysteine. L-Selenocystathionine + H2O <=> Selenohomocysteine + Ammonia + Pyruvate (R04941, EC 4.4.1.13). Catalysed by cysteine-S-conjugate beta-lyase: BSn5_17865; cysteine-S-conjugate beta-lyase: BSn5_06610.
- Selenohomocysteine <=> L-Selenomethionine. Selenohomocysteine + 5-Methyltetrahydropteroyltri-L-glutamate <=> L-Selenomethionine + Tetrahydropteroyltri-L-glutamate (R09365, EC 2.1.1.13, 2.1.1.14). Catalysed by 5-methyltetrahydropteroyltriglutamate--homocysteine methyltransferase: BSn5_18620; methionine synthase / methylenetetrahydrofolate reductase (NADH): BSn5_17400.
- L-Selenomethionine <=> Selenomethionyl-tRNA(Met). ATP + L-Selenomethionine + tRNA(Met) <=> AMP + Diphosphate + Selenomethionyl-tRNA(Met) (R04773, EC 6.1.1.10). Catalysed by methionyl-tRNA synthetase: BSn5_11760.
- L-Selenocysteine <=> L-Selenocystathionine. O-Succinyl-L-homoserine + L-Selenocysteine <=> L-Selenocystathionine + Succinate (R04946, EC 2.5.1.48). Catalysed by cystathionine gamma-synthase: BSn5_17860.
- 2',3'-Cyclic GMP <=> Guanosine 3'-phosphate. 2',3'-Cyclic GMP + H2O <=> Guanosine 3'-phosphate (R05135, EC 3.1.4.16). Catalysed by 2',3'-cyclic-nucleotide 2'-phosphodiesterase / 3'-nucleotidase / 5'-nucleotidase: BSn5_15815; 2',3'-cyclic-nucleotide 2'-phosphodiesterase: BSn5_20595.
- Guanosine 3'-phosphate <=> Guanosine. Guanosine 3'-phosphate + H2O <=> Guanosine + Orthophosphate (R02148, EC 3.1.3.6). Catalysed by 2',3'-cyclic-nucleotide 2'-phosphodiesterase / 3'-nucleotidase / 5'-nucleotidase: BSn5_15815.
- trans-3-Chloroacrylic acid <=> trans-3-Chloroallyl aldehyde. trans-3-Chloroallyl aldehyde + H2O <=> trans-3-Chloroacrylic acid + 2 H+ (R05237, EC 1.2.1.3). Catalysed by aldehyde dehydrogenase (NAD+): BSn5_01000, BSn5_09980, BSn5_10435, BSn5_10960.
- trans-3-Chloroallyl aldehyde <=> trans-3-Chloro-2-propene-1-ol. trans-3-Chloro-2-propene-1-ol + NAD+ <=> trans-3-Chloroallyl aldehyde + NADH + H+ (R05233, EC 1.1.1.1). Catalysed by S-(hydroxymethyl)glutathione dehydrogenase / alcohol dehydrogenase: BSn5_04190.
- cis-3-Chloroacrylic acid <=> cis-3-Chloroallyl aldehyde. cis-3-Chloroallyl aldehyde + H2O <=> cis-3-Chloroacrylic acid + 2 H+ (R05238, EC 1.2.1.3). Catalysed by aldehyde dehydrogenase (NAD+): BSn5_01000, BSn5_09980, BSn5_10435, BSn5_10960.
- cis-3-Chloroallyl aldehyde <=> cis-3-Chloro-2-propene-1-ol. cis-3-Chloro-2-propene-1-ol + NAD+ <=> cis-3-Chloroallyl aldehyde + NADH + H+ (R05234, EC 1.1.1.1). Catalysed by S-(hydroxymethyl)glutathione dehydrogenase / alcohol dehydrogenase: BSn5_04190.
- Chloroacetic acid <=> Chloroacetaldehyde. Chloroacetaldehyde + NAD+ + H2O <=> Chloroacetic acid + NADH + H+ (R05286, EC 1.2.1.3). Catalysed by aldehyde dehydrogenase (NAD+): BSn5_01000, BSn5_09980, BSn5_10435, BSn5_10960.
- Chloroacetic acid <=> Glycolate. Chloroacetic acid + H2O <=> Glycolate + Hydrochloric acid (R05287, EC 3.8.1.2). Catalysed by 2-haloacid dehalogenase: BSn5_15575.
- 4-Chlorocatechol <=> 5-Chloro-2-hydroxymuconic semialdehyde. 4-Chlorocatechol + Oxygen <=> 5-Chloro-2-hydroxymuconic semialdehyde (R05406, EC 1.13.11.2). Catalysed by catechol 2,3-dioxygenase: BSn5_16020.
- D-Galactarate <=> 5-Dehydro-4-deoxy-D-glucarate. D-Galactarate <=> 5-Dehydro-4-deoxy-D-glucarate + H2O (R05608, EC 4.2.1.42). Catalysed by galactarate dehydratase: BSn5_12825.
- (R,R)-Tartaric acid <=> 2-Hydroxy-3-oxosuccinate. (R,R)-Tartaric acid + NAD+ <=> 2-Hydroxy-3-oxosuccinate + NADH + H+ (R06180, EC 1.1.1.93). Catalysed by tartrate dehydrogenase/decarboxylase / D-malate dehydrogenase: BSn5_13610.
- (R)-Lipoate <=> Lipoyl-AMP. ATP + (R)-Lipoate <=> Diphosphate + Lipoyl-AMP (R07770, EC 6.3.1.20). Catalysed by lipoate---protein ligase: BSn5_17005.
- 1D-chiro-Inositol <=> 1-Keto-D-chiro-inositol. 1D-chiro-Inositol + NAD+ <=> 1-Keto-D-chiro-inositol + NADH + H+ (R09951, EC 1.1.1.369). Catalysed by myo-inositol 2-dehydrogenase / D-chiro-inositol 1-dehydrogenase: BSn5_04690, BSn5_10875.
- 1-Keto-D-chiro-inositol <=> 2,4,6/3,5-Pentahydroxycyclohexanone (R09952, EC 5.3.99.11). Catalysed by 2-keto-myo-inositol isomerase: BSn5_10865.
- scyllo-Inositol <=> 2,4,6/3,5-Pentahydroxycyclohexanone. scyllo-Inositol + NAD+ <=> 2,4,6/3,5-Pentahydroxycyclohexanone + NADH + H+ (R09953, EC 1.1.1.370). Catalysed by scyllo-inositol 2-dehydrogenase (NAD+): BSn5_17320.
- scyllo-Inositol <=> 2,4,6/3,5-Pentahydroxycyclohexanone. scyllo-Inositol + NADP+ <=> 2,4,6/3,5-Pentahydroxycyclohexanone + NADPH + H+ (R09954, EC 1.1.1.371). Catalysed by scyllo-inositol 2-dehydrogenase (NADP+): BSn5_07685.
- (S)-2-Aminobutanoate <=> 2-Oxobutanoate. (S)-2-Aminobutanoate + 2-Oxoglutarate <=> 2-Oxobutanoate + L-Glutamate (R10991, EC 2.6.1.42). Catalysed by branched-chain amino acid aminotransferase: BSn5_10295, BSn5_12765.
- (R)-Lipoate <=> Enzyme N6-(lipoyl)lysine. ATP + (R)-Lipoate + [Lipoyl-carrier protein]-L-lysine <=> Protein N6-(lipoyl)lysine + AMP + Diphosphate (R11143, EC 6.3.1.20). Catalysed by lipoate---protein ligase: BSn5_17005.
- Isomaltose <=> D-Glucose. Isomaltose + H2O <=> alpha-D-Glucose + D-Glucose (R01718, EC 3.2.1.10). Catalysed by oligo-1,6-glucosidase: BSn5_08210, BSn5_13000.
- Oxamate <=> Oxalate. Oxamate + H2O <=> Oxalate + Ammonia (R11617, EC 3.5.1.126). Catalysed by oxamate amidohydrolase: BSn5_08970.
- Acyl-[acyl-carrier protein] <=> Acyl phosphate. Acyl-[acyl-carrier protein] + Orthophosphate <=> Acyl phosphate + Acyl-carrier protein (R12240, EC 2.3.1.274). Catalysed by phosphate acyltransferase: BSn5_20055.
- (R)-Lipoate <=> Lipoylprotein. ATP + (R)-Lipoate + Glycine cleavage system H <=> Lipoylprotein + AMP + Diphosphate (R12433, EC 6.3.1.20). Catalysed by lipoate---protein ligase: BSn5_17005.
- Dihydrolipoate <=> Dihydrolipoyl-AMP. ATP + Dihydrolipoate <=> Dihydrolipoyl-AMP + Diphosphate (R12434). Catalysed by lipoate---protein ligase: BSn5_17005.
- Acyl-[acyl-carrier protein] + Malonyl-[acyl-carrier protein] <=> 3-Oxoacyl-[acyl-carrier protein] + CO2 + Acyl-carrier protein (R02768, EC 2.3.1.179). Catalysed by 3-oxoacyl-[acyl-carrier-protein] synthase II: BSn5_17580.

Other genes on the map
- BSn5_09380: F0F1 ATP synthase subunit C [K02110]
- BSn5_09365: F0F1 ATP synthase subunit alpha [K02111; EC 7.1.2.2, 7.2.2.1]
- BSn5_09355: F0F1 ATP synthase subunit beta [K02112; EC 7.1.2.2, 7.2.2.1]
- atpC (BSn5_09350): F-type H+-transporting ATPase subunit epsilon [K02114]
- BSn5_09360: F0F1 ATP synthase subunit gamma [K02115]
- BSn5_19540: cytochrome c oxidase, subunit I [K02274; EC 7.1.1.9]
- BSn5_19535: cytochrome c oxidase subunit 2 [K02275; EC 7.1.1.9]
- BSn5_19545: cytochrome c oxidase, subunit III [K02276; EC 7.1.1.9]
- BSn5_19550: cytochrome c oxidase, subunit IVB [K02277; EC 7.1.1.9]
- BSn5_08445: N-acetylglucosamine-6-phosphate isomerase [K02564; EC 3.5.99.6]
- BSn5_12750: glucosamine-6-phosphate isomerase [K02564; EC 3.5.99.6]
- BSn5_06940: putative NAD-disulfide oxidoreductase [K03885; EC 1.6.5.9]
- BSn5_06990: putative NADH dehydrogenase [K03885; EC 1.6.5.9]
- BSn5_18115: NADH dehydrogenase [K03885; EC 1.6.5.9]
- BSn5_01755: menaquinol:cytochrome c oxidoreductase (iron-sulfur subunit) [K03886; EC 7.1.1.8]
- BSn5_01750: cytochrome b6 [K03887; EC 7.1.1.8]
- BSn5_01745: menaquinol:cytochrome c oxidoreductase cytochrome cc subunit [K03888; EC 7.1.1.8]
- BSn5_01635: peptidoglycan glycosyltransferase (penicillin-binding proteins 1A and 1B) [K05366; EC 2.4.99.28, 3.4.16.4]
- BSn5_02085: D-alanyl-D-alanine carboxypeptidase [K07258; EC 3.4.16.4]
- BSn5_02250: D-alanyl-D-alanine carboxypeptidase [K07258; EC 3.4.16.4]
- BSn5_11605: D-alanyl-D-alanine carboxypeptidase [K07258; EC 3.4.16.4]
- BSn5_00535: D-alanyl-D-alanine carboxypeptidase [K07259; EC 3.4.16.4, 3.4.21.-]
- BSn5_01170: D-alanyl-D-alanine carboxypeptidase lipoprotein [K07260; EC 3.4.17.14]
- BSn5_19675: penicillin-binding protein 2B [K08724]
- BSn5_16930: penicillin-binding protein 1 [K12555; EC 2.4.99.28, 3.4.16.4]
- BSn5_06640: penicillin-binding protein 4 [K18770; EC 2.4.99.28, 3.4.16.4]
- BSn5_09735: sporulation specific penicillin-binding protein [K21464; EC 2.4.99.28, 3.4.16.4]
- BSn5_03060: penicillin-binding protein A [K21465]
- BSn5_19060: penicillin-binding protein H [K21466]
- BSn5_12425: putative periplasmic esterase [K21469; EC 3.4.16.4]

Modules complete in this genome
- Valine/isoleucine biosynthesis, pyruvate => valine / 2-oxobutanoate => isoleucine (M00019)
- Serine biosynthesis, glycerate-3P => serine (M00020)
- Cysteine biosynthesis, serine => cysteine (M00021)
- Shikimate pathway, phosphoenolpyruvate + erythrose-4P => chorismate (M00022)
- Riboflavin biosynthesis, plants and bacteria, GTP => riboflavin/FMN/FAD (M00125)
- Tetrahydrofolate biosynthesis, GTP => THF (M00126)
- C10-C20 isoprenoid biosynthesis, bacteria (M00364)
- Histidine biosynthesis, PRPP => histidine (M00026)
- Ornithine biosynthesis, glutamate => ornithine (M00028)
- De novo purine biosynthesis, PRPP + glutamine => IMP (M00048)
- Adenine ribonucleotide biosynthesis, IMP => ADP,ATP (M00049)
- Guanine ribonucleotide biosynthesis, IMP => GDP,GTP (M00050)
- Pyrimidine ribonucleotide biosynthesis, UMP => UDP/UTP,CDP/CTP (M00052)
- Deoxyribonucleotide biosynthesis, ADP/GDP/CDP/UDP => dATP/dGTP/dCTP/dUTP (M00053)
- Methionine salvage pathway (M00034)
- beta-Oxidation, acyl-CoA synthesis (M00086)
- Polyamine biosynthesis, arginine => agmatine => putrescine => spermidine (M00133)
- GABA biosynthesis, eukaryotes, putrescine => GABA (M00135)
- Formaldehyde assimilation, ribulose monophosphate pathway (M00345)
- Histidine degradation, histidine => N-formiminoglutamate => glutamate (M00045)
- Citrate cycle, first carbon oxidation, oxaloacetate => 2-oxoglutarate (M00010)
- Citrate cycle, second carbon oxidation, 2-oxoglutarate => oxaloacetate (M00011)
- Glycolysis, core module involving three-carbon compounds (M00002)
- Gluconeogenesis, oxaloacetate => fructose-6P (M00003)
- Pentose phosphate pathway (Pentose phosphate cycle) (M00004)
- PRPP biosynthesis, ribose-5P => PRPP (M00005)
- Pentose phosphate pathway, oxidative phase, glucose-6P => ribulose-5P (M00006)
- Glycolysis (Embden-Meyerhof pathway), glucose => pyruvate (M00001)
- NAD biosynthesis, aspartate => quinolinate => NAD (M00115)
- Menaquinone biosynthesis, chorismate (+ polyprenyl-PP) => menaquinol (M00116)
- Pantothenate biosynthesis, valine/L-aspartate => pantothenate (M00119)
- Lysine biosynthesis, acetyl-DAP pathway, aspartate => lysine (M00525)
- Pentose phosphate pathway, non-oxidative phase, fructose-6P => ribose-5P (M00007)
- Citrate cycle (TCA cycle, Krebs cycle) (M00009)
- Proline biosynthesis, glutamate => proline (M00015)
- Methionine biosynthesis, aspartate => homoserine => methionine (M00017)
- Threonine biosynthesis, aspartate => homoserine => threonine (M00018)
- Coenzyme A biosynthesis, pantothenate => CoA (M00120)
- Biotin biosynthesis, pimeloyl-ACP/CoA => biotin (M00123)
- C5 isoprenoid biosynthesis, non-mevalonate pathway (M00096)
- Assimilatory sulfate reduction, sulfate => H2S (M00176)
- Cytochrome bc1 complex respiratory unit (M00151)
- Cytochrome c oxidase, prokaryotes (M00155)
- UDP-Glc biosynthesis, Glc => UDP-Glc (M00549)
- Betaine biosynthesis, choline => betaine (M00555)
- Glycine cleavage system (M00621)
- Galactose degradation, Leloir pathway, galactose => alpha-D-glucose-1P (M00632)
- Cytochrome aa3-600 menaquinol oxidase (M00416)
- Assimilatory nitrate reduction, nitrate => ammonia (M00531)
- UDP-Gal biosynthesis, Gal => UDP-Gal (M00554)
- Isoleucine biosynthesis, threonine => 2-oxobutanoate => isoleucine (M00570)
- Galacturonate degradation, bacteria, galacturonate => pyruvate + glyceraldehyde-3P (M00631)
- F-type ATPase, prokaryotes and chloroplasts (M00157)
- Biotin biosynthesis, BioI pathway, long-chain-acyl-ACP => pimeloyl-ACP => biotin (M00573)
- Biotin biosynthesis, BioW pathway, pimelate => pimeloyl-CoA => biotin (M00577)
- Phosphate acetyltransferase-acetate kinase pathway, acetyl-CoA => acetate (M00579)
- Leucine biosynthesis, 2-oxoisovalerate => 2-oxoisocaproate (M00432)
- Fatty acid biosynthesis, elongation (M00083)
- Pyruvate oxidation, pyruvate => acetyl-CoA (M00307)
- Cysteine biosynthesis, methionine => cysteine (M00609)
- Phosphatidylethanolamine (PE) biosynthesis, PA => PS => PE (M00093)
- Arginine biosynthesis, ornithine => arginine (M00844)
- Siroheme biosynthesis, glutamyl-tRNA => siroheme (M00846)
- dTDP-L-Rha biosynthesis, Glc-1P => dTDP-L-Rha (M00793)
- Kanosamine biosynthesis, glucose-6P => kanosamine (M00877)
- Bacilysin biosynthesis, prephenate => bacilysin (M00787)
- Glycogen biosynthesis, glucose-1P => glycogen/starch (M00854)
- Lipoic acid biosynthesis, animals and bacteria, octanoyl-ACP => dihydrolipoyl-H => dihydrolipoyl-E2 (M00883)
- Molybdenum cofactor biosynthesis, GTP => molybdenum cofactor (M00880)
- Pyrimidine deoxyribonucleotide biosynthesis, UDP => dTTP (M00938)
- Proline degradation, proline => glutamate (M00970)
- Proline metabolism (M00972)
- Heme biosynthesis, bacteria, glutamyl-tRNA => coproporphyrin III => heme (M00926)
- UDP-GlcNAc biosynthesis, prokaryotes, Fru-6P => UDP-GlcNAc (M00909)
- Pyridoxal phosphate biosynthesis, R5P + glyceraldehyde-3P + glutamine => pyridoxal-P (M00916)
- Thiamine salvage pathway, HMP/HET => TMP (M00899)
- UDP-MurNAc biosynthesis, Fru-6P => UDP-MurNAc (M00995)
- UDP-GalNAcA biosynthesis, UDP-GlcNAc => UDP-GalNAcA (M01036)
- PreQ1 biosynthesis, GTP => 7-Aminomethyl-7-deazaguanine (M00988)
- Methylcitrate cycle (M00982)
